AGORA2 Prevotella bivia JCVIHMP010: Lysine metabolism
Organism: Prevotella bivia JCVIHMP010
6 reactions and 2 genes.
Reactions are grouped by the subsystem they have in other AGORA2 strains.

1. N-acetyl-L,L-diaminopimelate deacetylase, EC 3.5.1.47
   Water + N6-Acetyl-LL-2,6-diaminoheptanedioate <-> LL-2,6-Diaminoheptanedioate + Acetate  (cytoplasm)
   Genes: HMPREF0648_RS09030

2. diaminopimelate decarboxylase, EC 4.1.1.20
   meso-2,6-Diaminoheptanedioate + proton -> Carbon dioxide + L-lysine  (cytoplasm)
   Genes: HMPREF0648_RS04895

3. dihydrodipicolinate synthase, EC 4.3.3.7
   L-Aspartate 4-semialdehyde + Pyruvate -> 2,3-Dihydrodipicolinate + 2 Water + proton  (cytoplasm)

4. Dihydrodipicolinate reductase (NADPH), reversible, EC 1.3.1.26
   2,3-Dihydrodipicolinate + proton + Nicotinamide adenine dinucleotide phosphate - reduced <-> Nicotinamide adenine dinucleotide phosphate + 2,3,4,5-Tetrahydrodipicolinate  (cytoplasm)

5. 2,3,4,5-Tetrahydrodipicolinate conversion to L-2-Amino-6-oxopimelate (spontaneous)
   Water + proton + 2,3,4,5-Tetrahydrodipicolinate -> L-2-Amino-6-oxopimelate  (cytoplasm)

6. L-2-Amino-6-oxopimelate conversion to 2,3,4,5-Tetrahydrodipicolinate (spontaneous)
   L-2-Amino-6-oxopimelate -> Water + proton + 2,3,4,5-Tetrahydrodipicolinate  (cytoplasm)

Genes: HMPREF0648_RS09030, HMPREF0648_RS04895